One subsystem of Path2Models BMID000000142388, a genome-scale metabolic model of Chlamydia trachomatis E/Bour: 4 reactions and 3 genes.
The model assigns no subsystems; reactions are grouped by the KEGG pathway of their KEGG reaction, so a group may be only a fragment of its pathway. Arrows are two-way because the pipeline did not curate directions.

reaction | equation | compartment | EC | gene rule | PMID
L-glutamine:D-fructose-6-phosphate isomerase (deaminating) | L-glutamine zwitterion + beta-D-fructofuranose 6-phosphate(2-) <=> 2-ammonio-2-deoxy-D-glucopyranose 6-phosphate(1-) + L-glutamate | intracellular | 2.6.1.16 | BOUR_00876 or MetaCyc_GJU4_869_MONOMER | -
L-Aspartate:2-oxoglutarate aminotransferase | oxaloacetate + L-glutamate <=> 2-oxoglutarate + L-aspartate(1-) | intracellular | 2.6.1.1 | MetaCyc_GJU4_672_MONOMER | -
IMP:L-aspartate ligase (GDP-forming) | H(+) + IMP(2-) + L-aspartate(1-) + GTP <=> 2 H(+) + GDP(2-) + N(6)-(1,2-dicarboxylatoethyl)-AMP(4-) + phosphate | intracellular | 6.3.4.4 | - | -
N6-(1,2-dicarboxyethyl)AMP AMP-lyase (fumarate-forming) | AMP + fumarate(2-) <=> N(6)-(1,2-dicarboxylatoethyl)-AMP(4-) | intracellular | 4.3.2.2 | - | -

Subsystem: Alanine, aspartate and glutamate metabolism